Glycine, serine and threonine metabolism in an organism or community that the file does not name
Subsystem of Umetamodel (rlr2931/effective-tribble), a genome-scale metabolic model of an organism or community that the file does not name. It holds 7 reactions.
The model file names no subsystems; reactions are grouped by the subsystem or pathway that their identifiers have in BiGG, VMH, KEGG or MetaCyc, so a group may be only a fragment of its pathway.

- Dihydrolipolprotein + NAD <=> Lipoylprotein + NADH + H+ in the cytosol. dihydrolipoylprotein:NAD+ oxidoreductase (EC 1.8.1.4), no gene assigned.
- L-Homoserine + NAD <=> NADH + L-Aspartate4-semialdehyde + H+ in the cytosol. L-Homoserine:NAD+ oxidoreductase (EC 1.1.1.3), no gene assigned.
- NADP + L-Homoserine <=> H+ + L-Aspartate4-semialdehyde + NADPH in the cytosol. L-Homoserine:NADP+ oxidoreductase (EC 1.1.1.3), no gene assigned.
- 4-Phospho-L-aspartate + H+ + NADPH => L-Aspartate4-semialdehyde + Phosphate + NADP in the cytosol. L-Aspartate-4-semialdehyde:NADP+ oxidoreductase (phosphorylating) (EC 1.2.1.11), no gene assigned.
- O-Phospho-L-homoserine + H2O => L-Threonine + Phosphate in the cytosol. O phospho L homoserine phosphate lyase adding waterL threonine forming (EC 4.2.3.1, 4.2.99.2), no gene assigned.
- L-Threonine <=> Glycine + Acetaldehyde in the cytosol. L threonine acetaldehyde lyase glycine forming (EC 4.1.2.5), no gene assigned.
- H2O + 5-10-Methylenetetrahydrofolate + Glycine <=> Tetrahydrofolate + L-Serine in the cytosol. 5,10-Methylenetetrahydrofolate:glycine hydroxymethyltransferase (EC 2.1.2.1), no gene assigned.